Biosynthesis of secondary metabolites - Staphylococcus aureus subsp. aureus SA957 (CA-MRSA) (part 2 of 2)
KEGG pathway sauu01110
Organism: Staphylococcus aureus subsp. aureus SA957 (CA-MRSA) (Prokaryotes > Bacteria > Bacilli > Staphylococcus)
Derived from the reference map by orthology, which does not show that the pathway is active here.

Further reactions:
trans,trans-Farnesyl diphosphate <=> di-trans,poly-cis-Undecaprenyl diphosphate. trans,trans-Farnesyl diphosphate + 8 Isopentenyl diphosphate <=> di-trans,poly-cis-Undecaprenyl diphosphate + 8 Diphosphate (R06447, EC 2.5.1.31). Catalysed by undecaprenyl diphosphate synthase: uppS (SA957_1148).
trans,trans-Farnesyl diphosphate <=> all-trans-Heptaprenyl diphosphate. trans,trans-Farnesyl diphosphate + 4 Isopentenyl diphosphate <=> all-trans-Heptaprenyl diphosphate + 4 Diphosphate (R09247, EC 2.5.1.30). Catalysed by heptaprenyl diphosphate synthase component 1: SA957_1360; heptaprenyl diphosphate synthase component 2: SA957_1358.
Acyl-carrier protein + Malonyl-CoA <=> Malonyl-[acyl-carrier protein]. Malonyl-CoA + Acyl-carrier protein <=> CoA + Malonyl-[acyl-carrier protein] (R01626, EC 2.3.1.39). Catalysed by [acyl-carrier-protein] S-malonyltransferase: fabD (SA957_1118).
Acetyl-CoA <=> Malonyl-CoA. ATP + Acetyl-CoA + HCO3- <=> ADP + Orthophosphate + Malonyl-CoA (R00742, EC 6.4.1.2). Catalysed by acetyl-CoA carboxylase, biotin carboxylase subunit: accC (SA957_1481), SA957_1559; acetyl-CoA carboxylase carboxyl transferase subunit alpha: accA (SA957_1643); acetyl-CoA carboxylase carboxyl transferase subunit beta: accD (SA957_1644); acetyl-CoA carboxylase biotin carboxyl carrier protein: accB (SA957_1482), SA957_1560.
Acetaldehyde <=> Acetate. Acetaldehyde + NAD+ + H2O <=> Acetate + NADH + H+ (R00710, EC 1.2.1.3). Catalysed by aldehyde dehydrogenase (NAD+): SA957_0149, SA957_1965.
Acetate <=> Acetyl-CoA. ATP + Acetate + CoA <=> AMP + Diphosphate + Acetyl-CoA (R00235, EC 6.2.1.1). Catalysed by acetyl-CoA synthetase: acsA (SA957_1678), SA957_2447.
Propanoyl-CoA + Acetyl-CoA <=> 2-Methylacetoacetyl-CoA. Propanoyl-CoA + Acetyl-CoA <=> CoA + 2-Methylacetoacetyl-CoA (R00927, EC 2.3.1.16). Catalysed by acetyl-CoA acyltransferase: fadA.
Malonyl-CoA <=> Dodecanoyl-[acyl-carrier protein]. Malonyl-CoA + Acetyl-CoA <=> Dodecanoyl-[acyl-carrier protein] (R11671). Catalysed by 3-oxoacyl-[acyl-carrier protein] reductase: fabG (SA957_1119), SA957_1168; enoyl-[acyl-carrier protein] reductase I: fabI (SA957_0892); [acyl-carrier-protein] S-malonyltransferase: fabD.
Oxaloacetate <=> Phosphoenolpyruvate. ATP + Oxaloacetate <=> ADP + Phosphoenolpyruvate + CO2 (R00341, EC 4.1.1.49). Catalysed by phosphoenolpyruvate carboxykinase (ATP): pckA (SA957_1731).
Phosphoenolpyruvate + Glycerone <=> Pyruvate + Glycerone phosphate (R01012, EC 2.7.1.121). Catalysed by phosphoenolpyruvate---glycerone phosphotransferase subunit DhaK: SA957_0605.
sn-Glycerol 1-phosphate <=> Heptaprenylglyceryl phosphate. sn-Glycerol 1-phosphate + all-trans-Heptaprenyl diphosphate <=> Heptaprenylglyceryl phosphate + Diphosphate (R12699, EC 2.5.1.-). Catalysed by heptaprenylglyceryl phosphate synthase: pcrB (SA957_1831).
Pyruvate <=> Phosphoenolpyruvate. ATP + Pyruvate <=> ADP + Phosphoenolpyruvate (R00200, EC 2.7.1.40). Catalysed by pyruvate kinase: pyk (SA957_1641).
Pyruvate <=> Acetyl-CoA. Pyruvate + CoA + NAD+ <=> Acetyl-CoA + CO2 + NADH + H+ (R00209, EC 1.2.1.104). Catalysed by pyruvate dehydrogenase E1 component subunit alpha: pdhA (SA957_0979); pyruvate dehydrogenase E1 component subunit beta: pdhB (SA957_0980); dihydrolipoyl dehydrogenase: pdhD, bfmBC; pyruvate dehydrogenase E2 component (dihydrolipoyllysine-residue acetyltransferase): pdhC (SA957_0981).
Pyruvate <=> Acetyl-CoA. 2 Reduced ferredoxin + Acetyl-CoA + CO2 + 2 H+ <=> 2 Oxidized ferredoxin + Pyruvate + CoA (R01196, EC 1.2.7.11). Catalysed by 2-oxoglutarate/2-oxoacid ferredoxin oxidoreductase subunit alpha: SA957_1177; 2-oxoglutarate/2-oxoacid ferredoxin oxidoreductase subunit beta: SA957_1178.
3,4-Dihydroxy-L-phenylalanine <=> Dopamine. 3,4-Dihydroxy-L-phenylalanine <=> Dopamine + CO2 (R02080, EC 4.1.1.28). Catalysed by aromatic-L-amino-acid/L-tryptophan decarboxylase: SA957_0062.
L-Tyrosine <=> 3-(4-Hydroxyphenyl)pyruvate. L-Tyrosine + 2-Oxoglutarate <=> 3-(4-Hydroxyphenyl)pyruvate + L-Glutamate (R00734, EC 2.6.1.9). Catalysed by histidinol-phosphate aminotransferase: SA957_0679, hisC.
L-Tyrosine <=> Tyramine. L-Tyrosine <=> Tyramine + CO2 (R00736, EC 4.1.1.28). Catalysed by aromatic-L-amino-acid/L-tryptophan decarboxylase: SA957_0062.
Dimethylallyl diphosphate <=> tRNA containing 6-isopentenyladenosine. Dimethylallyl diphosphate + tRNA adenine <=> Diphosphate + tRNA containing 6-isopentenyladenosine (R01122, EC 2.5.1.75). Catalysed by tRNA dimethylallyltransferase: miaA (SA957_1190).
(S)-2-Acetolactate <=> (R)-Acetoin. (S)-2-Acetolactate <=> (R)-Acetoin + CO2 (R02948, EC 4.1.1.5). Catalysed by acetolactate decarboxylase: SA957_2044, SA957_2439.
Diacetyl <=> (S)-Acetoin. Diacetyl + NADH + H+ <=> (S)-Acetoin + NAD+ (R09078, EC 1.1.1.304). Catalysed by meso-butanediol dehydrogenase / (S,S)-butanediol dehydrogenase / diacetyl reductase: SA957_0109.
2-Oxoglutarate <=> Succinyl-CoA. 2 Reduced ferredoxin + Succinyl-CoA + CO2 + 2 H+ <=> 2 Oxidized ferredoxin + 2-Oxoglutarate + CoA (R01197, EC 1.2.7.11, 1.2.7.3). Catalysed by 2-oxoglutarate/2-oxoacid ferredoxin oxidoreductase subunit alpha: SA957_1177; 2-oxoglutarate/2-oxoacid ferredoxin oxidoreductase subunit beta: SA957_1178.
2-Oxoglutarate <=> Succinyl-CoA. 2-Oxoglutarate + CoA + NAD+ <=> Succinyl-CoA + CO2 + NADH + H+ (R08549, EC 1.2.1.105). Catalysed by 2-oxoglutarate dehydrogenase E1 component: odhA (SA957_1304); dihydrolipoyl dehydrogenase: pdhD, bfmBC; 2-oxoglutarate dehydrogenase E2 component (dihydrolipoamide succinyltransferase): odhB (SA957_1303).
L-Glutamate <=> 2-Oxoglutarate. 2 L-Glutamate + NADP+ <=> L-Glutamine + 2-Oxoglutarate + NADPH + H+ (R00114, EC 1.4.1.13). Catalysed by glutamate synthase (NADPH) large chain: gltA (SA957_0425); glutamate synthase (NADPH) small chain: gltB (SA957_0426).
L-Glutamate <=> N-Acetyl-L-glutamate. Acetyl-CoA + L-Glutamate <=> CoA + N-Acetyl-L-glutamate (R00259, EC 2.3.1.1). Catalysed by glutamate N-acetyltransferase / amino-acid N-acetyltransferase: argJ (SA957_0162).
N-Acetyl-L-glutamate <=> N-Acetyl-L-glutamate 5-phosphate. ATP + N-Acetyl-L-glutamate <=> ADP + N-Acetyl-L-glutamate 5-phosphate (R02649, EC 2.7.2.8). Catalysed by acetylglutamate kinase: SA957_0161.
Uroporphyrinogen I <=> Coproporphyrinogen I. Uroporphyrinogen I <=> Coproporphyrinogen I + 4 CO2 (R04972, EC 4.1.1.37). Catalysed by uroporphyrinogen decarboxylase: hemE.
Coproporphyrinogen III <=> Coproporphyrin III. Coproporphyrinogen III + 3 Oxygen <=> Coproporphyrin III + 3 Hydrogen peroxide (R04178, EC 1.3.3.15). Catalysed by protoporphyrinogen/coproporphyrinogen III oxidase: hemY.
Heme <=> Heme O. Heme + H2O + trans,trans-Farnesyl diphosphate <=> Heme O + Diphosphate (R07411, EC 2.5.1.141). Catalysed by heme o synthase: ctaB (SA957_1002).
Heme O <=> Heme A. Heme O + H2O + 2 Acceptor <=> Heme A + 2 Reduced acceptor (R07412, EC 1.17.99.9). Catalysed by heme a synthase: ctaA (SA957_1001).
Heme <=> 5-Oxo-delta-bilirubin. Heme + 5 Reduced acceptor + 4 Oxygen <=> 5-Oxo-delta-bilirubin + Fe2+ + Formaldehyde + 5 Acceptor + 4 H2O (R10468, EC 1.14.99.48). Catalysed by heme oxygenase (staphylobilin-producing): isdI (SA957_0147), isdG (SA957_1021).
3-Phospho-D-glycerate <=> 3-Phospho-D-glyceroyl phosphate. ATP + 3-Phospho-D-glycerate <=> ADP + 3-Phospho-D-glyceroyl phosphate (R01512, EC 2.7.2.3). Catalysed by phosphoglycerate kinase: pgk (SA957_0728).
3-Phospho-D-glycerate <=> 3-Phosphonooxypyruvate. 3-Phospho-D-glycerate + NAD+ <=> 3-Phosphonooxypyruvate + NADH + H+ (R01513, EC 1.1.1.95). Catalysed by D-3-phosphoglycerate dehydrogenase / 2-oxoglutarate reductase: SA957_1667.
L-Serine <=> Pyruvate. L-Serine <=> Pyruvate + Ammonia (R00220, EC 4.3.1.17, 4.3.1.19). Catalysed by L-serine dehydratase: SA957_2367, SA957_2368; threonine dehydratase: tdcB (SA957_1327), ilvA (SA957_1902).
L-Cystathionine <=> L-Cysteine. L-Cystathionine + H2O <=> L-Cysteine + Ammonia + 2-Oxobutanoate (R01001, EC 4.4.1.1). Catalysed by cystathionine gamma-lyase / homocysteine desulfhydrase: SA957_0414.
L-Cystathionine <=> L-Homocysteine. L-Cystathionine + H2O <=> L-Homocysteine + Ammonia + Pyruvate (R01286, EC 4.4.1.13). Catalysed by cysteine-S-conjugate beta-lyase: SA957_0329.
L-Homocysteine <=> L-Methionine. 5-Methyltetrahydrofolate + L-Homocysteine <=> Tetrahydrofolate + L-Methionine (R00946, EC 2.1.1.13). Catalysed by methionine synthase / methylenetetrahydrofolate reductase (NADH): SA957_0328.
2-(2'-Methylthio)ethylmalic acid <=> 3-(2'-Methylthio)ethylmalic acid (R08620, EC 4.2.1.170). Catalysed by 3-isopropylmalate/(R)-2-methylmalate dehydratase large subunit: leuC.
2-Oxo-5-methylthiopentanoic acid <=> Homomethionine. 2-Oxo-5-methylthiopentanoic acid + L-Amino acid <=> Homomethionine + 2-Oxo acid (R08622, EC 2.6.1.-). Catalysed by branched-chain amino acid aminotransferase: SA957_0509.
L-Homocysteine <=> L-Methionine. 5-Methyltetrahydropteroyltri-L-glutamate + L-Homocysteine <=> Tetrahydropteroyltri-L-glutamate + L-Methionine (R04405, EC 2.1.1.14). Catalysed by 5-methyltetrahydropteroyltriglutamate--homocysteine methyltransferase: metE (SA957_0327).
D-Glycerate <=> 2-Phospho-D-glycerate. D-Glycerate + ATP <=> 2-Phospho-D-glycerate + ADP (R08572, EC 2.7.1.165). Catalysed by glycerate 2-kinase: SA957_0696, SA957_2267.
2-Phospho-D-glycerate <=> Phosphoenolpyruvate. 2-Phospho-D-glycerate <=> Phosphoenolpyruvate + H2O (R00658, EC 4.2.1.11). Catalysed by enolase 1/2/3: eno (SA957_0731).
2-Phospho-D-glycerate <=> 3-Phospho-D-glycerate (R01518, EC 5.4.2.11, 5.4.2.12). Catalysed by 2,3-bisphosphoglycerate-dependent phosphoglycerate mutase: SA957_0347, SA957_2249; 2,3-bisphosphoglycerate-independent phosphoglycerate mutase: pgm (SA957_0730).
Ammonia <=> Carbamoyl phosphate. ATP + Ammonia + HCO3- <=> ADP + Carbamoyl phosphate + H2O (R00150, EC 2.7.2.2). Catalysed by carbamate kinase: SA957_1054, arcC (SA957_2472).
Ammonia <=> L-Glutamine. L-Glutamine + H2O <=> L-Glutamate + Ammonia (R00256, EC 3.5.1.2, 6.3.5.5). Catalysed by carbamoyl-phosphate synthase large subunit: pyrAB; carbamoyl-phosphate synthase small subunit: pyrAA; phosphoribosylformylglycinamidine synthase subunit PurQ / glutaminase: purQ (SA957_0954).
L-Proline <=> (S)-1-Pyrroline-5-carboxylate. L-Proline + NAD+ <=> (S)-1-Pyrroline-5-carboxylate + NADH + H+ (R01248, EC 1.5.1.2). Catalysed by pyrroline-5-carboxylate reductase: SA957_1458.
L-Proline <=> (S)-1-Pyrroline-5-carboxylate. L-Proline + NADP+ <=> (S)-1-Pyrroline-5-carboxylate + NADPH + H+ (R01251, EC 1.5.1.2). Catalysed by pyrroline-5-carboxylate reductase: SA957_1458.
L-Proline <=> (S)-1-Pyrroline-5-carboxylate. L-Proline + Quinone <=> (S)-1-Pyrroline-5-carboxylate + Hydroquinone (R01253, EC 1.5.5.2). Catalysed by proline dehydrogenase: SA957_1710.
ATP + Glycerol <=> ADP + sn-Glycerol 3-phosphate (R00847, EC 2.7.1.30). Catalysed by glycerol kinase: glpK (SA957_1187).
Links D-Glyceraldehyde and D-Glycerate. D-Glyceraldehyde + NAD+ + H2O <=> D-Glycerate + NADH + H+ (R01752, EC 1.2.1.3). Catalysed by aldehyde dehydrogenase (NAD+): SA957_0149, SA957_1965.
Links Triacylglycerol and 1,2-Diacyl-sn-glycerol. Triacylglycerol + H2O <=> 1,2-Diacyl-sn-glycerol + Fatty acid (R02250, EC 3.1.1.3). Catalysed by triacylglycerol lipase: geh (SA957_0293), lip (SA957_2512).
Phosphatidate <=> CDP-diacylglycerol. CTP + Phosphatidate <=> Diphosphate + CDP-diacylglycerol (R01799, EC 2.7.7.41). Catalysed by phosphatidate cytidylyltransferase: SA957_1149.
Phosphatidate <=> 1-Acyl-sn-glycerol 3-phosphate. Phosphatidate + CoA <=> 1-Acyl-sn-glycerol 3-phosphate + Acyl-CoA (R02241, EC 2.3.1.51). Catalysed by 1-acyl-sn-glycerol-3-phosphate acyltransferase: SA957_1672.
Phosphatidylcholine <=> 1,2-Diacyl-sn-glycerol. Phosphatidylcholine + H2O <=> 1,2-Diacyl-sn-glycerol + Choline phosphate (R01312, EC 3.1.4.3). Catalysed by phospholipase C: hlb (SA957_1863).
1,2-Diacyl-sn-glycerol <=> Phosphatidate. ATP + 1,2-Diacyl-sn-glycerol <=> ADP + Phosphatidate (R02240, EC 2.7.1.107). Catalysed by diacylglycerol kinase (ATP): SA957_1822.
Phosphatidylethanolamine <=> 1,2-Diacyl-sn-glycerol. Phosphatidylethanolamine + H2O <=> 1,2-Diacyl-sn-glycerol + Ethanolamine phosphate (R02052, EC 3.1.4.3). Catalysed by phospholipase C: hlb.
ADP <=> ATP. ATP + NDP <=> ADP + Nucleoside triphosphate (R00331, EC 2.7.4.6). Catalysed by nucleoside-diphosphate kinase: ndk (SA957_1357).
L-Ornithine <=> L-Glutamate 5-semialdehyde. L-Ornithine + 2-Oxoglutarate <=> L-Glutamate 5-semialdehyde + L-Glutamate (R00667, EC 2.6.1.13). Catalysed by ornithine--oxo-acid transaminase: SA957_0164, rocD (SA957_0839).
N-Acetyl-L-glutamate 5-semialdehyde <=> N-Acetyl-L-glutamate 5-phosphate. N-Acetyl-L-glutamate 5-semialdehyde + Orthophosphate + NADP+ <=> N-Acetyl-L-glutamate 5-phosphate + NADPH + H+ (R03443, EC 1.2.1.38). Catalysed by N-acetyl-gamma-glutamyl-phosphate reductase: argC (SA957_0163).
sn-Glycerol 3-phosphate <=> Glycerone phosphate. sn-Glycerol 3-phosphate + NAD+ <=> Glycerone phosphate + NADH + H+ (R00842, EC 1.1.1.94). Catalysed by glycerol-3-phosphate dehydrogenase (NAD(P)+): gpsA (SA957_1362).
sn-Glycerol 3-phosphate <=> Glycerone phosphate. sn-Glycerol 3-phosphate + NADP+ <=> Glycerone phosphate + NADPH + H+ (R00844, EC 1.1.1.94). Catalysed by glycerol-3-phosphate dehydrogenase (NAD(P)+): gpsA.
sn-Glycerol 3-phosphate <=> Glycerone phosphate. sn-Glycerol 3-phosphate + FAD <=> Glycerone phosphate + FADH2 (R00848, EC 1.1.5.3). Catalysed by glycerol-3-phosphate dehydrogenase: glpD (SA957_1188).
sn-Glycerol 3-phosphate <=> 1-Acyl-sn-glycerol 3-phosphate. Acyl phosphate + sn-Glycerol 3-phosphate <=> 1-Acyl-sn-glycerol 3-phosphate + Orthophosphate (R12241, EC 2.3.1.275). Catalysed by acyl phosphate:glycerol-3-phosphate acyltransferase: SA957_1246.
D-Ribulose 5-phosphate <=> D-Xylulose 5-phosphate (R01529, EC 5.1.3.1). Catalysed by ribulose-phosphate 3-epimerase: SA957_1110.
2-Polyprenyl-6-methoxy-1,4-benzoquinone <=> 2-Polyprenyl-3-methyl-6-methoxy-1,4-benzoquinone. 2-Polyprenyl-6-methoxy-1,4-benzoquinone + S-Adenosyl-L-methionine <=> 2-Polyprenyl-3-methyl-6-methoxy-1,4-benzoquinone + S-Adenosyl-L-homocysteine (R08774). Catalysed by demethylmenaquinone methyltransferase / 2-methoxy-6-polyprenyl-1,4-benzoquinol methylase: menH.
D-Fructose 6-phosphate <=> D-Fructose 1,6-bisphosphate. ATP + D-Fructose 6-phosphate <=> ADP + D-Fructose 1,6-bisphosphate (R00756, EC 2.7.1.11). Catalysed by 6-phosphofructokinase 1: pfkA (SA957_1642).
D-Fructose 1,6-bisphosphate <=> Glycerone phosphate + D-Glyceraldehyde 3-phosphate (R01068, EC 4.1.2.13). Catalysed by fructose-bisphosphate aldolase, class I: fda (SA957_2444); fructose-bisphosphate aldolase, class II: SA957_1968.
D-Glyceraldehyde 3-phosphate <=> Glycerone phosphate (R01015, EC 5.3.1.1). Catalysed by triosephosphate isomerase (TIM): tpiA (SA957_0729).
D-Glyceraldehyde 3-phosphate <=> 3-Phospho-D-glyceroyl phosphate. D-Glyceraldehyde 3-phosphate + Orthophosphate + NAD+ <=> 3-Phospho-D-glyceroyl phosphate + NADH + H+ (R01061, EC 1.2.1.12, 1.2.1.59). Catalysed by glyceraldehyde 3-phosphate dehydrogenase (phosphorylating): gap1 (SA957_0727); glyceraldehyde-3-phosphate dehydrogenase (NAD(P)+) (phosphorylating): gap2 (SA957_1631).
D-Glyceraldehyde 3-phosphate <=> 3-Phospho-D-glyceroyl phosphate. D-Glyceraldehyde 3-phosphate + Orthophosphate + NADP+ <=> 3-Phospho-D-glyceroyl phosphate + NADPH + H+ (R01063, EC 1.2.1.59). Catalysed by glyceraldehyde-3-phosphate dehydrogenase (NAD(P)+) (phosphorylating): gap2.
D-Glyceraldehyde 3-phosphate + D-Fructose 6-phosphate <=> D-Erythrose 4-phosphate + D-Xylulose 5-phosphate. D-Fructose 6-phosphate + D-Glyceraldehyde 3-phosphate <=> D-Erythrose 4-phosphate + D-Xylulose 5-phosphate (R01067, EC 2.2.1.1). Catalysed by transketolase: SA957_1236.
D-Glyceraldehyde 3-phosphate + Sedoheptulose 7-phosphate <=> D-Xylulose 5-phosphate + D-Ribose 5-phosphate. Sedoheptulose 7-phosphate + D-Glyceraldehyde 3-phosphate <=> D-Ribose 5-phosphate + D-Xylulose 5-phosphate (R01641, EC 2.2.1.1). Catalysed by transketolase: SA957_1236.
D-Ribose 5-phosphate <=> 5-Phospho-alpha-D-ribose 1-diphosphate. ATP + D-Ribose 5-phosphate <=> AMP + 5-Phospho-alpha-D-ribose 1-diphosphate (R01049, EC 2.7.6.1). Catalysed by ribose-phosphate pyrophosphokinase: prs (SA957_0454).
D-Ribose 5-phosphate <=> D-Ribulose 5-phosphate (R01056, EC 5.3.1.6). Catalysed by ribose 5-phosphate isomerase A: SA957_2166.
D-Glyceraldehyde 3-phosphate + Sedoheptulose 7-phosphate <=> D-Erythrose 4-phosphate + D-Fructose 6-phosphate. Sedoheptulose 7-phosphate + D-Glyceraldehyde 3-phosphate <=> D-Erythrose 4-phosphate + D-Fructose 6-phosphate (R08575, EC 2.2.1.2). Catalysed by transaldolase: SA957_1724.
D-Fructose 6-phosphate <=> D-Fructose 1,6-bisphosphate. D-Fructose 1,6-bisphosphate + H2O <=> D-Fructose 6-phosphate + Orthophosphate (R00762, EC 3.1.3.11). Catalysed by fructose-1,6-bisphosphatase III: fbp (SA957_2352).
2-Oxoadipate <=> Glutaryl-CoA. 2-Oxoadipate + CoA + NAD+ <=> Glutaryl-CoA + CO2 + NADH + H+ (R01933, EC 1.2.1.-). Catalysed by dihydrolipoyl dehydrogenase: pdhD, bfmBC; 2-oxoglutarate dehydrogenase E2 component (dihydrolipoamide succinyltransferase): odhB.
Glutaryl-CoA <=> Crotonoyl-CoA. Glutaryl-CoA + Electron-transferring flavoprotein <=> Crotonoyl-CoA + Reduced electron-transferring flavoprotein + CO2 (R02488, EC 1.3.8.6). Catalysed by glutaryl-CoA dehydrogenase: fadD (SA957_0204).
Indole <=> L-Tryptophan. L-Serine + Indole <=> L-Tryptophan + H2O (R00674, EC 4.2.1.20). Catalysed by tryptophan synthase alpha chain: trpA; tryptophan synthase beta chain: trpB.
2,3,4,5-Tetrahydrodipicolinate <=> N-Acetyl-L-2-amino-6-oxopimelate. 2,3,4,5-Tetrahydrodipicolinate + Acetyl-CoA + H2O <=> N-Acetyl-L-2-amino-6-oxopimelate + CoA (R04364, EC 2.3.1.89). Catalysed by tetrahydrodipicolinate N-acetyltransferase: dapD (SA957_1287).
L-Arginine <=> Urea + L-Ornithine. L-Arginine + H2O <=> L-Ornithine + Urea (R00551, EC 3.5.3.1). Catalysed by arginase: rocF (SA957_2004).
L-Arginine <=> L-Citrulline. L-Arginine + H2O <=> L-Citrulline + Ammonia (R00552, EC 3.5.3.6). Catalysed by arginine deiminase: arcA (SA957_2475).
Prephenate <=> 3-(4-Hydroxyphenyl)pyruvate. Prephenate + NAD+ <=> 3-(4-Hydroxyphenyl)pyruvate + CO2 + NADH + H+ (R01728, EC 1.3.1.12). Catalysed by prephenate dehydrogenase: SA957_1257.
Isocitrate <=> Oxalosuccinate. Isocitrate + NADP+ <=> Oxalosuccinate + NADPH + H+ (R01899, EC 1.1.1.42). Catalysed by isocitrate dehydrogenase: icd (SA957_1638).
Oxalosuccinate <=> 2-Oxoglutarate. Oxalosuccinate <=> 2-Oxoglutarate + CO2 (R00268, EC 1.1.1.42). Catalysed by isocitrate dehydrogenase: icd.
(S)-Malate <=> Oxaloacetate. (S)-Malate + Quinone <=> Oxaloacetate + Hydroquinone (R00361, EC 1.1.5.4). Catalysed by malate dehydrogenase (quinone): mqo1 (SA957_2198), mqo2 (SA957_2445).
(S)-Malate <=> Fumarate. (S)-Malate <=> Fumarate + H2O (R01082, EC 4.2.1.2). Catalysed by fumarate hydratase, class II: citG (SA957_1776).
D-Glucose 1-phosphate <=> alpha-D-Glucose 6-phosphate (R00959, EC 5.4.2.2). Catalysed by phosphoglucomutase: SA957_2325.
alpha-D-Glucose 6-phosphate <=> beta-D-Glucose 6-phosphate (R02739, EC 5.3.1.9). Catalysed by glucose-6-phosphate isomerase: SA957_0844.
beta-D-Glucose 6-phosphate <=> D-Glucono-1,5-lactone 6-phosphate. beta-D-Glucose 6-phosphate + NADP+ <=> D-Glucono-1,5-lactone 6-phosphate + NADPH + H+ (R02736, EC 1.1.1.363, 1.1.1.49). Catalysed by glucose-6-phosphate 1-dehydrogenase: zwf (SA957_1460).
D-Glucono-1,5-lactone 6-phosphate <=> 6-Phospho-D-gluconate. D-Glucono-1,5-lactone 6-phosphate + H2O <=> 6-Phospho-D-gluconate (R02035, EC 3.1.1.31). Catalysed by 6-phosphogluconolactonase: SA957_1847.
6-Phospho-D-gluconate <=> D-Ribulose 5-phosphate. 6-Phospho-D-gluconate + NADP+ <=> D-Ribulose 5-phosphate + CO2 + NADPH + H+ (R01528, EC 1.1.1.44). Catalysed by 6-phosphogluconate dehydrogenase: gnd (SA957_1465).
6-Phospho-D-gluconate <=> D-Ribulose 5-phosphate. 6-Phospho-D-gluconate + NAD+ <=> D-Ribulose 5-phosphate + CO2 + NADH + H+ (R10221, EC 1.1.1.343). Catalysed by 6-phosphogluconate dehydrogenase: gnd.
beta-D-Glucose 6-phosphate <=> D-Glucono-1,5-lactone 6-phosphate. beta-D-Glucose 6-phosphate + NAD+ <=> D-Glucono-1,5-lactone 6-phosphate + NADH + H+ (R10907, EC 1.1.1.363). Catalysed by glucose-6-phosphate 1-dehydrogenase: zwf.
alpha-D-Glucose 6-phosphate <=> beta-D-Fructose 6-phosphate (R02740, EC 5.3.1.9). Catalysed by glucose-6-phosphate isomerase: SA957_0844.
alpha-D-Glucose 6-phosphate <=> D-Fructose 6-phosphate (R13199, EC 5.3.1.9). Catalysed by glucose-6-phosphate isomerase: SA957_0844.
D-Glucose 1-phosphate <=> D-Glucose 6-phosphate (R08639, EC 5.4.2.2). Catalysed by phosphoglucomutase: SA957_2325.
D-Glucose 6-phosphate <=> D-Glucose. ATP + D-Glucose <=> ADP + D-Glucose 6-phosphate (R00299, EC 2.7.1.2). Catalysed by glucokinase: glkA (SA957_1501).
D-Gluconic acid <=> 6-Phospho-D-gluconate. ATP + D-Gluconic acid <=> ADP + 6-Phospho-D-gluconate (R01737, EC 2.7.1.12). Catalysed by gluconokinase: gntK (SA957_2336).
D-Glucose 6-phosphate <=> D-Fructose 6-phosphate (R00771, EC 5.3.1.9). Catalysed by glucose-6-phosphate isomerase: SA957_0844.
1D-myo-Inositol 3-phosphate <=> myo-Inositol. 1D-myo-Inositol 3-phosphate + H2O <=> myo-Inositol + Orthophosphate (R01187, EC 3.1.3.25). Catalysed by myo-inositol-1(or 4)-monophosphatase: SA957_0993, SA957_2141.
L-Homoserine <=> O-Succinyl-L-homoserine. Succinyl-CoA + L-Homoserine <=> CoA + O-Succinyl-L-homoserine (R01777, EC 2.3.1.46). Catalysed by homoserine O-acetyltransferase/O-succinyltransferase: SA957_0013.
O-Succinyl-L-homoserine <=> Succinate + L-Cystathionine. O-Succinyl-L-homoserine + L-Cysteine <=> L-Cystathionine + Succinate (R03260, EC 2.5.1.48). Catalysed by cystathionine gamma-synthase: SA957_0330.
Succinate <=> Succinyl-CoA. ATP + Succinate + CoA <=> ADP + Orthophosphate + Succinyl-CoA (R00405, EC 6.2.1.5). Catalysed by succinyl-CoA synthetase alpha subunit: SA957_1134; succinyl-CoA synthetase beta subunit: SA957_1133.
Succinate <=> Fumarate. Quinone + Succinate <=> Hydroquinone + Fumarate (R02164, EC 1.3.5.1). Catalysed by succinate dehydrogenase flavoprotein subunit: sdhA (SA957_1034); succinate dehydrogenase iron-sulfur subunit: sdhB (SA957_1035); succinate dehydrogenase cytochrome b subunit: sdhC (SA957_1033).
L-Threonine <=> Glycine. L-Threonine <=> Glycine + Acetaldehyde (R00751, EC 4.1.2.48). Catalysed by threonine aldolase: SA957_1214.
L-Threonine <=> 2-Oxobutanoate. L-Threonine <=> 2-Oxobutanoate + Ammonia (R00996, EC 4.3.1.19). Catalysed by threonine dehydratase: tdcB, ilvA.
Penicillin <=> 6-Aminopenicillanate. Penicillin + H2O <=> Carboxylate + 6-Aminopenicillanate (R02170, EC 3.5.1.11). Catalysed by penicillin V amidase: SA957_0248.
Fe-coproporphyrin III <=> Coproporphyrin III. Fe-coproporphyrin III + 2 H+ <=> Coproporphyrin III + Fe2+ (R11329, EC 4.99.1.9). Catalysed by protoporphyrin/coproporphyrin ferrochelatase: hemH.
Aminofructose 6-phosphate <=> Iminoerythrose 4-phosphate. Aminofructose 6-phosphate + D-Ribose 5-phosphate <=> Iminoerythrose 4-phosphate + Sedoheptulose 7-phosphate (R06590, EC 2.2.1.1). Catalysed by transketolase: SA957_1236.
4,4'-Diaponeurosporene <=> 4,4'-Diaponeurosporenic acid. 4,4'-Diaponeurosporene + 3 Reduced acceptor + 3 Oxygen <=> 4,4'-Diaponeurosporenic acid + 3 Acceptor + 4 H2O (R07654). Catalysed by diapolycopene oxygenase: SA957_2402.
4,4'-Diaponeurosporene <=> 4,4'-Diapolycopene. 4,4'-Diaponeurosporene + FAD <=> 4,4'-Diapolycopene + FADH2 (R09746, EC 1.3.8.2). Catalysed by 4,4'-diapophytoene desaturase: crtN.
4,4'-Diapolycopene <=> 4,4'-Diapolycopenedial. 4,4'-Diapolycopene + 4 Reduced acceptor + 4 Oxygen <=> 4,4'-Diapolycopenedial + 4 Acceptor + 6 H2O (R09671, EC 1.14.99.44). Catalysed by diapolycopene oxygenase: SA957_2402.
4,4'-Diapolycopenedial <=> 4,4'-Diapolycopene-4,4'-dioate. 4,4'-Diapolycopenedial + 2 H2O + 2 Acceptor <=> 4,4'-Diapolycopene-4,4'-dioate + 2 Reduced acceptor (R11914, EC 1.2.99.10). Catalysed by 4,4'-diapolycopenoate synthase / 4,4'-diaponeurosporenal dehydrogenase: SA957_1846.
AMP <=> ADP. ATP + AMP <=> 2 ADP (R00127, EC 2.7.4.3). Catalysed by adenylate kinase: adk (SA957_2060).
IMP <=> 1-(5'-Phosphoribosyl)-5-formamido-4-imidazolecarboxamide. IMP + H2O <=> 1-(5'-Phosphoribosyl)-5-formamido-4-imidazolecarboxamide (R01127, EC 3.5.4.10). Catalysed by phosphoribosylaminoimidazolecarboxamide formyltransferase / IMP cyclohydrolase: purH (SA957_0959).
IMP <=> Xanthosine 5'-phosphate. IMP + NAD+ + H2O <=> Xanthosine 5'-phosphate + NADH + H+ (R01130, EC 1.1.1.205). Catalysed by IMP dehydrogenase: guaB (SA957_0361).
Xanthosine 5'-phosphate <=> Xanthine. Xanthosine 5'-phosphate + Diphosphate <=> Xanthine + 5-Phospho-alpha-D-ribose 1-diphosphate (R02142, EC 2.4.2.22, 2.4.2.8). Catalysed by hypoxanthine phosphoribosyltransferase: hpt (SA957_0464); xanthine phosphoribosyltransferase: xpt (SA957_0359).
Xanthosine <=> Xanthine. Xanthosine + Orthophosphate <=> Xanthine + alpha-D-Ribose 1-phosphate (R02297, EC 2.4.2.1). Catalysed by purine-nucleoside phosphorylase: deoD1 (SA957_0118), deoD2 (SA957_1981).
L-Asparagine <=> L-Aspartate. L-Asparagine + H2O <=> L-Aspartate + Ammonia (R00485, EC 3.5.1.1). Catalysed by L-asparaginase: SA957_1366.
(S)-Lactate <=> Pyruvate. (S)-Lactate + NAD+ <=> Pyruvate + NADH + H+ (R00703, EC 1.1.1.27). Catalysed by L-lactate dehydrogenase: ldh1 (SA957_0212), ldh2 (SA957_2440).
Ethanol <=> Acetaldehyde. Ethanol + NAD+ <=> Acetaldehyde + NADH + H+ (R00754, EC 1.1.1.1). Catalysed by acetaldehyde dehydrogenase / alcohol dehydrogenase: adhE (SA957_0130); alcohol dehydrogenase, propanol-preferring: adhA (SA957_0563).
5-Phosphoribosylamine <=> 5-Phospho-alpha-D-ribose 1-diphosphate. 5-Phosphoribosylamine + Diphosphate + L-Glutamate <=> L-Glutamine + 5-Phospho-alpha-D-ribose 1-diphosphate + H2O (R01072, EC 2.4.2.14). Catalysed by amidophosphoribosyltransferase: purF (SA957_0956).
L-Leucine <=> 4-Methyl-2-oxopentanoate. L-Leucine + 2-Oxoglutarate <=> 4-Methyl-2-oxopentanoate + L-Glutamate (R01090, EC 2.6.1.42). Catalysed by branched-chain amino acid aminotransferase: SA957_0509.
alpha-D-Glucose <=> beta-D-Glucose (R01602, EC 5.1.3.3). Catalysed by aldose 1-epimerase: SA957_2168.
beta-D-Glucose <=> beta-D-Glucose 6-phosphate. ATP + beta-D-Glucose <=> ADP + beta-D-Glucose 6-phosphate (R01600, EC 2.7.1.2). Catalysed by glucokinase: glkA.
Apo-[acyl-carrier protein] <=> Acyl-carrier protein. CoA + Apo-[acyl-carrier protein] <=> Adenosine 3',5'-bisphosphate + Acyl-carrier protein (R01625, EC 2.7.8.7). Catalysed by holo-[acyl-carrier protein] synthase: acpS (SA957_1913).
alpha-D-Glucose <=> alpha-D-Glucose 6-phosphate. ATP + alpha-D-Glucose <=> ADP + alpha-D-Glucose 6-phosphate (R01786, EC 2.7.1.2). Catalysed by glucokinase: glkA.
(R,R)-Butane-2,3-diol <=> (R)-Acetoin. (R,R)-Butane-2,3-diol + NAD+ <=> (R)-Acetoin + NADH + H+ (R02946, EC 1.1.1.4). Catalysed by meso-butanediol dehydrogenase / (S,S)-butanediol dehydrogenase / diacetyl reductase: SA957_0109.
Links (S)-2-Methylbutanoyl-CoA and CoA. (S)-2-Methylbutanoyl-CoA + Enzyme N6-(dihydrolipoyl)lysine <=> CoA + [Dihydrolipoyllysine-residue (2-methylpropanoyl)transferase] S-(2-methylbutanoyl)dihydrolipoyllysine (R03174, EC 2.3.1.168). Catalysed by 2-oxoisovalerate dehydrogenase E2 component (dihydrolipoyl transacylase): bfmB (SA957_1470).
(S,S)-Butane-2,3-diol <=> (S)-Acetoin. (S,S)-Butane-2,3-diol + NAD+ <=> (S)-Acetoin + NADH + H+ (R03707, EC 1.1.1.76). Catalysed by meso-butanediol dehydrogenase / (S,S)-butanediol dehydrogenase / diacetyl reductase: SA957_0109.
5-Phosphoribosylamine <=> 5'-Phosphoribosylglycinamide. ATP + 5-Phosphoribosylamine + Glycine <=> ADP + Orthophosphate + 5'-Phosphoribosylglycinamide (R04144, EC 6.3.4.13). Catalysed by phosphoribosylamine---glycine ligase: purD (SA957_0960).
5'-Phosphoribosylglycinamide <=> 5'-Phosphoribosyl-N-formylglycinamide. 10-Formyltetrahydrofolate + 5'-Phosphoribosylglycinamide <=> Tetrahydrofolate + 5'-Phosphoribosyl-N-formylglycinamide (R04325, EC 2.1.2.2). Catalysed by phosphoribosylglycinamide formyltransferase 1: purN (SA957_0958).
5'-Phosphoribosyl-N-formylglycinamide <=> 2-(Formamido)-N1-(5'-phosphoribosyl)acetamidine. ATP + 5'-Phosphoribosyl-N-formylglycinamide + L-Glutamine + H2O <=> ADP + Orthophosphate + 2-(Formamido)-N1-(5'-phosphoribosyl)acetamidine + L-Glutamate (R04463, EC 6.3.5.3). Catalysed by phosphoribosylformylglycinamidine synthase subunit PurS: SA957_0953; phosphoribosylformylglycinamidine synthase subunit PurQ / glutaminase: purQ; phosphoribosylformylglycinamidine synthase subunit PurL: purL (SA957_0955).
2-(Formamido)-N1-(5'-phosphoribosyl)acetamidine <=> Aminoimidazole ribotide. ATP + 2-(Formamido)-N1-(5'-phosphoribosyl)acetamidine <=> ADP + Orthophosphate + Aminoimidazole ribotide (R04208, EC 6.3.3.1). Catalysed by phosphoribosylformylglycinamidine cyclo-ligase: purM (SA957_0957).
Aminoimidazole ribotide <=> 5-Carboxyamino-1-(5-phospho-D-ribosyl)imidazole. ATP + Aminoimidazole ribotide + HCO3- <=> ADP + Orthophosphate + 5-Carboxyamino-1-(5-phospho-D-ribosyl)imidazole (R07404, EC 6.3.4.18). Catalysed by 5-(carboxyamino)imidazole ribonucleotide synthase: purK (SA957_0951).
5-Carboxyamino-1-(5-phospho-D-ribosyl)imidazole <=> 1-(5-Phospho-D-ribosyl)-5-amino-4-imidazolecarboxylate (R07405, EC 5.4.99.18). Catalysed by 5-(carboxyamino)imidazole ribonucleotide mutase: purE (SA957_0950).
1-(5-Phospho-D-ribosyl)-5-amino-4-imidazolecarboxylate <=> 1-(5'-Phosphoribosyl)-5-amino-4-(N-succinocarboxamide)-imidazole. ATP + 1-(5-Phospho-D-ribosyl)-5-amino-4-imidazolecarboxylate + L-Aspartate <=> ADP + Orthophosphate + 1-(5'-Phosphoribosyl)-5-amino-4-(N-succinocarboxamide)-imidazole (R04591, EC 6.3.2.6). Catalysed by phosphoribosylaminoimidazole-succinocarboxamide synthase: purC (SA957_0952).
1-(5'-Phosphoribosyl)-5-amino-4-(N-succinocarboxamide)-imidazole <=> 1-(5'-Phosphoribosyl)-5-amino-4-imidazolecarboxamide. 1-(5'-Phosphoribosyl)-5-amino-4-(N-succinocarboxamide)-imidazole <=> Fumarate + 1-(5'-Phosphoribosyl)-5-amino-4-imidazolecarboxamide (R04559, EC 4.3.2.2). Catalysed by adenylosuccinate lyase: purB (SA957_1833).
1-(5'-Phosphoribosyl)-5-amino-4-imidazolecarboxamide <=> 1-(5'-Phosphoribosyl)-5-formamido-4-imidazolecarboxamide. 10-Formyltetrahydrofolate + 1-(5'-Phosphoribosyl)-5-amino-4-imidazolecarboxamide <=> Tetrahydrofolate + 1-(5'-Phosphoribosyl)-5-formamido-4-imidazolecarboxamide (R04560, EC 2.1.2.3). Catalysed by phosphoribosylaminoimidazolecarboxamide formyltransferase / IMP cyclohydrolase: purH.
N6-Acetyl-LL-2,6-diaminoheptanedioate <=> N-Acetyl-L-2-amino-6-oxopimelate. N6-Acetyl-LL-2,6-diaminoheptanedioate + 2-Oxoglutarate <=> N-Acetyl-L-2-amino-6-oxopimelate + L-Glutamate (R04467, EC 2.6.1.-). Catalysed by aminotransferase: SA957_0935.
2-Octaprenyl-6-methoxy-1,4-benzoquinone <=> 2-Octaprenyl-3-methyl-6-methoxy-1,4-benzoquinone. 2-Octaprenyl-6-methoxy-1,4-benzoquinone + S-Adenosyl-L-methionine <=> 2-Octaprenyl-3-methyl-6-methoxy-1,4-benzoquinone + S-Adenosyl-L-homocysteine (R04990). Catalysed by demethylmenaquinone methyltransferase / 2-methoxy-6-polyprenyl-1,4-benzoquinol methylase: menH.
meso-2,3-Butanediol <=> (R)-Acetoin. meso-2,3-Butanediol + NAD+ <=> (R)-Acetoin + NADH + H+ (R10505, EC 1.1.1.-). Catalysed by meso-butanediol dehydrogenase / (S,S)-butanediol dehydrogenase / diacetyl reductase: SA957_0109.
UDP-glucose <=> D-Glucose 1-phosphate. UTP + D-Glucose 1-phosphate <=> Diphosphate + UDP-glucose (R00289, EC 2.7.7.9). Catalysed by UTP--glucose-1-phosphate uridylyltransferase: gtaB (SA957_2332).
D-Fructose <=> D-Fructose 6-phosphate. ATP + D-Fructose <=> ADP + D-Fructose 6-phosphate (R00760, EC 2.7.1.4). Catalysed by fructokinase: SA957_1880.
Sucrose <=> D-Fructose. Sucrose + H2O <=> D-Fructose + D-Glucose (R00801, EC 3.2.1.20, 3.2.1.26). Catalysed by alpha-glucosidase: malA (SA957_1462); beta-fructofuranosidase: scrB (SA957_1881).
(S)-3-Methyl-2-oxopentanoic acid + Enzyme N6-(lipoyl)lysine <=> [Dihydrolipoyllysine-residue (2-methylpropanoyl)transferase] S-(2-methylbutanoyl)dihydrolipoyllysine + CO2 (R04225, EC 1.2.4.4). Catalysed by 2-oxoisovalerate dehydrogenase E1 component subunit alpha: bfmBAA (SA957_1472); 2-oxoisovalerate dehydrogenase E1 component subunit beta: bfmBAB (SA957_1471).
Enzyme N6-(dihydrolipoyl)lysine + NAD+ <=> Enzyme N6-(lipoyl)lysine + NADH + H+ (R07618, EC 1.8.1.4). Catalysed by dihydrolipoyl dehydrogenase: pdhD, bfmBC.
Sinigrin-6-phosphate + H2O <=> Allyl isothiocyanate + Sulfate + D-Glucose 6-phosphate (R13792, EC 3.2.1.86). Catalysed by 6-phospho-beta-glucosidase: bglA (SA957_0239).

Other genes on the map:
SA957_1839: putative oxygenase [K00491; EC 1.14.14.47]
SA957_1117: putative fatty acid synthesis protein [K03621; EC 2.3.1.274]

Modules complete in this genome:
Valine/isoleucine biosynthesis, pyruvate => valine / 2-oxobutanoate => isoleucine (M00019)
Cysteine biosynthesis, serine => cysteine (M00021)
Shikimate pathway, phosphoenolpyruvate + erythrose-4P => chorismate (M00022)
Tryptophan biosynthesis, chorismate => tryptophan (M00023)
Riboflavin biosynthesis, plants and bacteria, GTP => riboflavin/FMN/FAD (M00125)
C10-C20 isoprenoid biosynthesis, bacteria (M00364)
Menaquinone biosynthesis, chorismate (+ polyprenyl-PP) => menaquinol (M00116)
Pantothenate biosynthesis, valine/L-aspartate => pantothenate (M00119)
Threonine biosynthesis, aspartate => homoserine => threonine (M00018)
Leucine biosynthesis, 2-oxoisovalerate => 2-oxoisocaproate (M00432)
Staphyloferrin B biosynthesis, L-serine => staphyloferrin B (M00875)
Staphyloferrin A biosynthesis, L-ornithine => staphyloferrin A (M00876)
Staphyloxanthin biosynthesis, bacteria, farnesyl-PP => staphyloxanthin (M01038)

Related pathways:
Glycolysis / Gluconeogenesis; Citrate cycle (TCA cycle); Pentose phosphate pathway; Ascorbate and aldarate metabolism; Ubiquinone and other terpenoid-quinone biosynthesis; Arginine biosynthesis; Purine metabolism; Alanine, aspartate and glutamate metabolism; Glycine, serine and threonine metabolism; Monobactam biosynthesis; Cysteine and methionine metabolism; Valine, leucine and isoleucine degradation; Valine, leucine and isoleucine biosynthesis; Lysine biosynthesis; Histidine metabolism; Tryptophan metabolism; Phenylalanine, tyrosine and tryptophan biosynthesis; Novobiocin biosynthesis; Cyanoamino acid metabolism; Starch and sucrose metabolism; Streptomycin biosynthesis; Glycerophospholipid metabolism; alpha-Linolenic acid metabolism; Glyoxylate and dicarboxylate metabolism; Butanoate metabolism; Riboflavin metabolism; Pantothenate and CoA biosynthesis; Porphyrin metabolism; Terpenoid backbone biosynthesis; Carotenoid biosynthesis; Biosynthesis of various other secondary metabolites; Biosynthesis of various antibiotics; Biosynthesis of various plant secondary metabolites
